Escherichia_45 (cgj-tang/MAMBO_MCMC_run): Citrate cycle (TCA cycle)
Organism: Escherichia coli O55:H7 str. CB9615
11 reactions and 14 genes.
The model file names no subsystems; reactions are grouped by the subsystem or pathway that their identifiers have in BiGG, VMH, KEGG or MetaCyc, so a group may be only a fragment of its pathway.

1. (S)-malate:NAD+ oxidoreductase (rxn00248_c0), EC 1.1.1.299, 1.1.1.37
   NAD + L-Malate <-> NADH + Oxaloacetate + H+  (cytosol_0)
   Genes: (fig|701177.3.peg.3972) or (fig|701177.3.peg.3972)

2. acetyl CoA oxaloacetate C acetyltransferase thioester hydrolysing (rxn00256_c0), EC 2.3.3.1, 2.3.3.16, 2.3.3.3
   H2O + Acetyl-CoA + Oxaloacetate -> CoA + H+ + Citrate  (cytosol_0)
   Genes: (fig|701177.3.peg.872) or (fig|701177.3.peg.79)

3. citrate hydro lyase cis aconitate forming (rxn00974_c0), EC 4.2.1.3, 4.2.1.4
   Citrate <-> H2O + cis-Aconitate  (cytosol_0)
   Genes: (fig|701177.3.peg.122) or ((fig|701177.3.peg.1607) and ((fig|701177.3.peg.1607) or (fig|701177.3.peg.122)))

4. isocitrate hydro lyase cis aconitate forming (rxn01388_c0), EC 4.2.1.3
   Isocitrate <-> H2O + cis-Aconitate  (cytosol_0)
   Genes: (fig|701177.3.peg.122) or ((fig|701177.3.peg.1607) and ((fig|701177.3.peg.122) or (fig|701177.3.peg.1607)))

5. Succinate:CoA ligase (ADP-forming) (rxn00285_c0), EC 6.2.1.5
   ATP + CoA + Succinate <-> ADP + Phosphate + Succinyl-CoA  (cytosol_0)
   Genes: (fig|701177.3.peg.880) and (fig|701177.3.peg.881)

6. succinyl-CoA:enzyme N6-(dihydrolipoyl)lysine S-succinyltransferase (rxn01872_c0), EC 2.3.1.61
   Succinyl-CoA + Dihydrolipoamide <-> CoA + S-Succinyldihydrolipoamide  (cytosol_0)
   Genes: fig|701177.3.peg.879

7. 3-Carboxy-1-hydroxypropyl-ThPP:lipoamde (rxn02376_c0), EC 1.2.4.2
   Lipoamide + 3-Carboxy-1-hydroxypropyl-ThPP <-> TPP + S-Succinyldihydrolipoamide  (cytosol_0)
   Genes: fig|701177.3.peg.878

8. 2-Oxoglutarate:Thiamin diphosphate 2-oxidoreductase(decarboxylating (rxn00441_c0), EC 1.2.4.2
   2-Oxoglutarate + TPP + H+ -> CO2 + 3-Carboxy-1-hydroxypropyl-ThPP  (cytosol_0)
   Genes: fig|701177.3.peg.878

9. S malate hydro lyase fumarate forming (rxn00799_c0), EC 4.2.1.2
   L-Malate <-> H2O + Fumarate  (cytosol_0)
   Genes: (fig|701177.3.peg.2003) or (fig|701177.3.peg.885) or (fig|701177.3.peg.4954) or (fig|701177.3.peg.2002)

10. Isocitrate:NADP+ oxidoreductase (decarboxylating) (rxn01387_c0), EC 1.1.1.42
   NADP + Isocitrate <-> NADPH + H+ + Oxalosuccinate  (cytosol_0)
   Genes: fig|701177.3.peg.1406

11. oxalosuccinate carboxy lyase 2 oxoglutarate forming (rxn00199_c0), EC 1.1.1.42, 4.1.1.-
   H+ + Oxalosuccinate -> CO2 + 2-Oxoglutarate  (cytosol_0)
   Genes: fig|701177.3.peg.1406